Glycine, serine, alanine, and threonine metabolism in an organism or community that the file does not name
Subsystem of 4F10 (sirno/niche_expansion_data), a genome-scale metabolic model of an organism or community that the file does not name. It holds 4 reactions and 4 genes.
The model file names no subsystems; reactions are grouped by the subsystem or pathway that their identifiers have in BiGG, VMH, KEGG or MetaCyc, so a group may be only a fragment of its pathway.

1. Glycine C acetyltransferase  irreversible, EC 2.3.1.37
   L-2-Amino-3-oxobutanoate + CoA => Acetyl-CoA + Glycine  (cytosol)
   Genes: SEED_fig_6666666_336700_peg_1443

2. HSDx, EC 1.1.1.3
   L-Homoserine + NAD+ <=> L-Aspartate 4-semialdehyde + H+ + NADH  (cytosol)
   Genes: SEED_fig_6666666_336700_peg_1917

3. L-allo-Threonine Aldolase, EC 4.1.2.5
   L-Allo-threonine => Acetaldehyde + Glycine  (cytosol)
   Genes: SEED_fig_6666666_336700_peg_2431 or SEED_fig_6666666_336700_peg_94

4. Threonine aldolase, EC 4.1.2.5
   L-Threonine => Acetaldehyde + Glycine  (cytosol)
   Genes: SEED_fig_6666666_336700_peg_2431 or SEED_fig_6666666_336700_peg_94

Genes: SEED_fig_6666666_336700_peg_1443, SEED_fig_6666666_336700_peg_1917, SEED_fig_6666666_336700_peg_2431, SEED_fig_6666666_336700_peg_94